Butanoate metabolism in Sebaldella termitidis (strain ATCC 33386 / NCTC 11300)
Subsystem of Path2Models BMID000000141070, a genome-scale metabolic model of Sebaldella termitidis (strain ATCC 33386 / NCTC 11300). It holds 13 reactions and 31 genes.
The model assigns no subsystems; reactions are grouped by the KEGG pathway of their KEGG reaction, so a group may be only a fragment of its pathway. Arrows are two-way because the pipeline did not curate directions.

1. 4-aminobutanoate:2-oxoglutarate aminotransferase, EC 2.6.1.19
   4-oxobutanoate + L-glutamate <=> 4-aminobutanoate + 2-oxoglutarate  (intracellular)
   Genes: Sterm_3420

2. 4-aminobutyrate transaminase (pyruvate dependent), EC 2.6.1.-, 2.6.1.96
   4-oxobutanoate + L-alanine zwitterion <=> 4-aminobutanoate + pyruvate  (intracellular)
   Genes: Sterm_3420

3. pyruvate:pyruvate acetaldehydetransferase (decarboxylating), EC 2.2.1.6, 4.1.3.18
   H(+) + 2 pyruvate <=> CO(2) + 2-acetyllactate  (intracellular)
   Genes: Sterm_0105 or Sterm_0106 or Sterm_0498 or MetaCyc_GHLD_104_MONOMER or MetaCyc_GHLD_105_MONOMER or MetaCyc_GHLD_106_MONOMER or MetaCyc_GHLD_505_MONOMER or MetaCyc_GHLD_506_MONOMER

4. pyruvate:ferredoxin 2-oxidoreductase (CoA-acetylating), EC 1.2.7.-, 1.2.7.1
   H(+) + CO(2) + reduced ferredoxin + acetyl-CoA(4-) <=> CoA + oxidized ferredoxin + pyruvate  (intracellular)
   Genes: Sterm_0026 or Sterm_0027 or Sterm_0028 or Sterm_0029 or Sterm_1074 or Sterm_1937 or Sterm_2718 or Sterm_3770 or Sterm_3771 or Sterm_3772 or Sterm_3615 or MetaCyc_GHLD_3647_MONOMER or MetaCyc_GHLD_3670_MONOMER

5. Acetyl-CoA:formate C-acetyltransferase, EC 1.97.1.4, 2.3.1.54
   CoA + pyruvate <=> acetyl-CoA(4-) + formate  (intracellular)
   Genes: Sterm_1074 or Sterm_1937 or Sterm_2718 or Sterm_0026 or Sterm_0027 or Sterm_0028 or Sterm_0029 or Sterm_3770 or Sterm_3771 or Sterm_3772 or MetaCyc_GHLD_1083_MONOMER or MetaCyc_GHLD_1947_MONOMER or MetaCyc_GHLD_2730_MONOMER or MetaCyc_GHLD_3052_MONOMER or MetaCyc_GHLD_3288_MONOMER or MetaCyc_GHLD_3739_MONOMER

6. Butanoyl-CoA:acetate CoA-transferase, EC 2.8.3.8
   acetyl-CoA(4-) + butyrate <=> butanoyl-CoA + acetate  (intracellular)

7. butanal:NAD+ oxidoreductase (CoA-acylating), EC 1.2.1.10, 1.2.1.57
   H(+) + NADH(2-) + butanoyl-CoA <=> butanal + CoA + NAD(+)  (intracellular)
   Genes: Sterm_1518

8. R03544, EC 1.1.1.-
   H(+) + NADH(2-) + butanal <=> butan-1-ol + NAD(+)  (intracellular)
   Genes: Sterm_3824

9. R03545, EC 1.1.1.-
   H(+) + butanal + NADPH <=> butan-1-ol + NADP(+)  (intracellular)
   Genes: Sterm_3824

10. Butanoyl-CoA:(acceptor) 2,3-oxidoreductase, EC 1.3.1.44, 1.3.8.1, 1.3.99.2
   H(+) + NADH(2-) + crotonoyl-CoA(4-) <=> butanoyl-CoA + NAD(+)  (intracellular)

11. (S)-3-hydroxy-3-methylglutaryl-CoA acetoacetate-lyase (acetyl-CoA-forming), EC 4.1.3.4
   acetoacetate + acetyl-CoA(4-) <=> (3S)-3-hydroxy-3-methylglutaryl-CoA(5-)  (intracellular)

12. Glutaconyl-1-CoA carboxy-lyase, EC 1.3.8.6, 4.1.1.70
   H(+) + trans-glutaconyl-CoA <=> CO(2) + crotonoyl-CoA(4-)  (intracellular)

13. R03937, EC 4.2.1.-
   4 H(+) + H2O + trans-glutaconyl-CoA <=> 3 H(+) + 2-Hydroxyglutaryl-CoA  (intracellular)
   Genes: MetaCyc_GHLD_1704_MONOMER